One subsystem of Enterobacter-Hormaechei (paromita98/RECONSTRUCTION-OF-GENOME-SCALE-METABOLIC-MODEL), a genome-scale metabolic model of Enterobacter hormaechei: 4 reactions and 1 gene.

1. acetyl-CoA:L-serine O-acetyltransferase, EC 2.3.1.30
   Acetyl-CoA + L-Serine => CoA + O-Acetyl-L-serine  (cytosol)
   Genes: NZ_CP035385_1_158904_159722
   KEGG R00586; MetaNetX MNXR104275

2. Glutathione:protein-disulfide oxidoreductase, EC 1.8.4.2
   2 GSH + Insulin <=> Oxidized glutathione + Insulin dithiol  (cytosol)

3. Glutathione:protein-disulfide oxidoreductase, EC 1.8.4.2
   Oxidized glutathione + Protein dithiol <=> 2 GSH + Protein disulfide  (cytosol)
   KEGG R03915; MetaNetX MNXR100445

4. glutaredoxin reductase, EC 1.8.4.2
   2 GSH + glutaredoxin (oxidized) <=> Oxidized glutathione + glutaredoxin (reduced)  (cytosol)

Subsystem: L-cysteine biosynthesis VII (from S-sulfo-L-cysteine)